A KEGG organism pathway
Organism: Psychrobacter arcticus (Prokaryotes > Bacteria > other Gammaproteobacteria > Psychrobacter)
Projected from a reference pathway through KEGG orthologs, so not all of it need apply to this organism.

Reactions:
* 5-Carboxymethyl-2-hydroxymuconate <=> 5-Carboxy-2-oxohept-3-enedioate (R04379, EC 5.3.3.10). Catalysed by 5-carboxymethyl-2-hydroxymuconate isomerase: Psyc_0136.
* 2-Carboxy-2,5-dihydro-5-oxofuran-2-acetate => 2-Oxo-2,3-dihydrofuran-5-acetate. 2-Carboxy-2,5-dihydro-5-oxofuran-2-acetate <=> 2-Oxo-2,3-dihydrofuran-5-acetate + CO2 (R03470, EC 4.1.1.44). Catalysed by 4-carboxymuconolactone decarboxylase: Psyc_0750.
* 1-Hydroxymethylnaphthalene => 1-Naphthaldehyde. 1-Hydroxymethylnaphthalene + NAD+ <=> 1-Naphthaldehyde + NADH + H+ (R06917, EC 1.1.1.1). Catalysed by S-(hydroxymethyl)glutathione dehydrogenase / alcohol dehydrogenase: adhC (Psyc_1671).
* (2-Naphthyl)methanol => 2-Naphthaldehyde. (2-Naphthyl)methanol + NAD+ <=> 2-Naphthaldehyde + NADH + H+ (R06927, EC 1.1.1.1). Catalysed by S-(hydroxymethyl)glutathione dehydrogenase / alcohol dehydrogenase: adhC.

The pathway described above: Degradation of aromatic compounds - Psychrobacter arcticus
KEGG pathway par01220
Class: Pathway map
